L_rhamnosus_GG (BioSystemsUM/lab_models): Carbohydrate Metabolism
Organism: an organism or community that the file does not name
3 reactions and 3 genes.
The model file names no subsystems; reactions are grouped by the subsystem or pathway that their identifiers have in BiGG, VMH, KEGG or MetaCyc, so a group may be only a fragment of its pathway.

1. Alpha-D-Glucose 1-epimerase (GLCE)
   Alpha D-glucose <-> Beta-D-Glucose  (cytoplasm)
   Genes: LG00694 [LGG_00694]

2. Acetolactate decarboxylase (ACLDC), EC 4.1.1.5
   (S)-2-Acetolactate + H+ -> R Acetoin + CO2  (cytoplasm)
   Genes: LG00937 [LGG_00937]

3. DTDP-4-dehydrorhamnose reductase (TDPDRR_1)
   DTDP-4-dehydro-6-deoxy-L-mannose + H+ + NADPH -> dTDP-L-rhamnose + NADP+  (cytoplasm)
   Genes: LG01996 [LGG_01996]

Genes: LG00694, LG00937, LG01996